Path2Models BMID000000141800: Nicotinate and nicotinamide metabolism
Organism: Rhodopirellula baltica (strain SH1)
16 reactions and 15 genes.
The model assigns no subsystems; reactions are grouped by the KEGG pathway of their KEGG reaction, so a group may be only a fragment of its pathway. Arrows are two-way because the pipeline did not curate directions.

reaction | equation | compartment | EC | gene rule | PMID
MNXR55085_i: L-aspartate:oxygen oxidoreductase | H(+) + hydrogen peroxide + Iminoaspartate <=> dioxygen + L-aspartate(1-) | intracellular | 1.4.3.16 | RB3824 | -
MNXR60407_i: L-aspartate:NADP+ oxidoreductase (deaminating) | H(+) + H(+) + Iminoaspartate + NADPH <=> L-aspartate(1-) + NADP(+) | intracellular | 1.4.1.21 | RB3824 | -
MNXR55081_i: L-aspartate:NAD+ oxidoreductase (deaminating) | H(+) + H(+) + NADH(2-) + Iminoaspartate <=> L-aspartate(1-) + NAD(+) | intracellular | 1.4.1.21 | RB3824 | -
MNXR33034_i: Deamido-NAD+:L-glutamine amido-ligase (AMP-forming) | H2O + ATP + deamido-NAD(2-) + L-glutamine zwitterion <=> H(+) + diphosphate(3-) + AMP + NAD(+) + L-glutamate | intracellular | 6.3.1.5, 6.3.5.1 | RB5671 | -
MNXR3827_i: ATP:nicotinamide-nucleotide adenylyltransferase | H(+) + ATP + beta-nicotinamide D-ribonucleotide <=> diphosphate(3-) + NAD(+) | intracellular | 2.7.7.1, 2.7.7.18 | RB8455 | -
MNXR3759_i: ATP:NAD+ 2'-phosphotransferase | H(+) + NADP(+) + ADP <=> ATP + NAD(+) | intracellular | 2.7.1.23 | RB2142 or RB12290 or RB12291 or RB12292 or RB5717 | -
MNXR3771_i: NADPH:NAD+ oxidoreductase | NADPH + NAD(+) <=> NADH(2-) + NADP(+) | intracellular | 1.6.1.1, 1.6.1.2 | RB5717 or RB12290 or RB12291 or RB12292 or RB2142 | -
MNXR3769_i: deamido-NAD+:ammonia ligase (AMP-forming) | H(+) + diphosphate(3-) + AMP + NAD(+) <=> NH4(+) + ATP + deamido-NAD(2-) | intracellular | 6.3.1.5, 6.3.5.1 | RB5671 | -
MNXR3836_i: ATP:nicotinamide-nucleotide adenylyltransferase | H(+) + nicotinate beta-D-ribonucleotide + ATP <=> diphosphate(3-) + deamido-NAD(2-) | intracellular | 2.7.7.1, 2.7.7.18 | RB8455 | -
MNXR55770_i: Nicotinate-nucleotide:pyrophosphate phosphoribosyltransferase (carboxylating) | 2 H(+) + 5-phosphoribosyl diphosphate + quinolinate(2-) <=> diphosphate(3-) + CO(2) + nicotinate beta-D-ribonucleotide | intracellular | 2.4.2.19 | RB6623 | -
MNXR3870_i: Nicotinate D-ribonucleotide phosphohydrolase | nicotinate beta-D-ribonucleotide + H2O <=> beta-D-ribosylnicotinate + phosphate | intracellular | 3.1.3.5 | RB10258 or RB9952 | -
MNXR3856_i: Nicotinate D-ribonucleoside:orthophosphate ribosyltransferase | H(+) + nicotinate + alpha-D-ribose 1-phosphate(2-) <=> beta-D-ribosylnicotinate + phosphate | intracellular | 2.4.2.1 | RB5437 or RB6588 | -
MNXR55871_i: glycerone phosphate:iminosuccinate alkyltransferase (cyclizing) | Iminoaspartate + glycerone phosphate <=> 2 H2O + quinolinate(2-) + phosphate | intracellular | 2.5.1.72 | RB7425 | -
MNXR15016_i: Nicotinamide ribonucleotide phosphohydrolase | H2O + beta-nicotinamide D-ribonucleotide <=> beta-nicotinamide D-riboside + phosphate | intracellular | 3.1.3.5 | RB10258 or RB9952 | -
MNXR56074_i: N-ribosylnicotinamide ribohydrolase | H(+) + nicotinamide + beta-D-ribose <=> beta-nicotinamide D-riboside + H2O | intracellular | 3.2.2.1, 3.2.2.3 | RB417 | -
MNXR4360_i: N-Ribosylnicotinamide:orthophosphate ribosyltransferase | H(+) + nicotinamide + alpha-D-ribose 1-phosphate(2-) <=> beta-nicotinamide D-riboside + phosphate | intracellular | 2.4.2.1 | RB5437 or RB6588 | -